Reactions with no subsystem in an organism that the file does not name (part 4 of 19)
Subsystem of ecModel_batch_curated (Yeast-Species-GEMs, ec_yHMPu5000034710_Kluyveromyces_dobzhanskii_GEM), a genome-scale metabolic model of an organism that the file does not name. It holds 3459 reactions and 605 genes.

543. 3-hydroxyacyl-CoA dehydrogenase (3-oxooctanoyl-CoA), EC 1.1.1.n12, 4.2.1.119
   NAD + (R)-3-hydroxyoctanoyl-CoA => H+ + NADH + 3-oxooctanoyl-CoA  (peroxisome)
   Genes: A0A0A8L194_9SACH

544. 2-enoyl-CoA hydratase (3-hydroxyicosanoyl-CoA), EC 1.1.1.n12, 4.2.1.119
   H2O + trans-icos-2-enoyl-CoA => (R)-3-hydroxyicosanoyl-CoA  (peroxisome)
   Genes: A0A0A8L194_9SACH

545. 3-hydroxyacyl-CoA dehydrogenase (3-oxoicosanoyl-CoA), EC 1.1.1.n12, 4.2.1.119
   NAD + (R)-3-hydroxyicosanoyl-CoA => H+ + NADH + 3-oxoicosanoyl-CoA  (peroxisome)
   Genes: A0A0A8L194_9SACH

546. 2-enoyl-CoA hydratase (3-hydroxydocosanoyl-CoA), EC 1.1.1.n12, 4.2.1.119
   H2O + trans-docos-2-enoyl-CoA => (R)-3-hydroxydocosanoyl-CoA  (peroxisome)
   Genes: A0A0A8L194_9SACH

547. 3-hydroxyacyl-CoA dehydrogenase (3-oxodocosanoyl-CoA), EC 1.1.1.n12, 4.2.1.119
   NAD + (R)-3-hydroxydocosanoyl-CoA => H+ + NADH + 3-oxodocosanoyl-CoA  (peroxisome)
   Genes: A0A0A8L194_9SACH

548. 2-enoyl-CoA hydratase (3-hydroxytetracosanoyl-CoA), EC 1.1.1.n12, 4.2.1.119
   H2O + trans-tetracos-2-enoyl-CoA => (R)-3-hydroxytetracosanoyl-CoA  (peroxisome)
   Genes: A0A0A8L194_9SACH

549. 3-hydroxyacyl-CoA dehydrogenase (3-oxotetracosanoyl-CoA), EC 1.1.1.n12, 4.2.1.119
   NAD + (R)-3-hydroxytetracosanoyl-CoA => H+ + NADH + 3-oxotetracosanoyl-CoA  (peroxisome)
   Genes: A0A0A8L194_9SACH

550. 2-enoyl-CoA hydratase (3-hydroxy-cis-hexadec-9-enoyl-CoA), EC 1.1.1.n12, 4.2.1.119
   H2O + trans-2,cis-9-hexadecadienoyl-CoA => (R)-3-hydroxy-cis-hexadec-9-enoyl-CoA  (peroxisome)
   Genes: A0A0A8L194_9SACH

551. 3-hydroxyacyl-CoA dehydrogenase (3-oxo-cis-hexadec-9-enoyl-CoA), EC 1.1.1.n12, 4.2.1.119
   NAD + (R)-3-hydroxy-cis-hexadec-9-enoyl-CoA => H+ + NADH + 3-oxo-cis-hexadec-9-enoyl-CoA  (peroxisome)
   Genes: A0A0A8L194_9SACH

552. 2-enoyl-CoA hydratase (3-hydroxy-cis-tetradec-7-enoyl-CoA), EC 1.1.1.n12, 4.2.1.119
   H2O + trans-2,cis-7-tetradecadienoyl-CoA => (R)-3-hydroxy-cis-tetradec-7-enoyl-CoA  (peroxisome)
   Genes: A0A0A8L194_9SACH

553. 3-hydroxyacyl-CoA dehydrogenase (3-oxo-cis-tetradec-7-enoyl-CoA), EC 1.1.1.n12, 4.2.1.119
   NAD + (R)-3-hydroxy-cis-tetradec-7-enoyl-CoA => H+ + NADH + 3-oxo-cis-tetradec-7-enoyl-CoA  (peroxisome)
   Genes: A0A0A8L194_9SACH

554. 2-enoyl-CoA hydratase (3-hydroxy-cis-dodec-5-enoyl-CoA), EC 1.1.1.n12, 4.2.1.119
   H2O + trans-2,cis-5-dodecadienoyl-CoA => (R)-3-hydroxy-cis-dodec-5-enoyl-CoA  (peroxisome)
   Genes: A0A0A8L194_9SACH

555. 3-hydroxyacyl-CoA dehydrogenase (3-oxo-cis-dodec-5-enoyl-CoA), EC 1.1.1.n12, 4.2.1.119
   NAD + (R)-3-hydroxy-cis-dodec-5-enoyl-CoA => H+ + NADH + 3-oxo-cis-dodec-5-enoyl-CoA  (peroxisome)
   Genes: A0A0A8L194_9SACH

556. 2-enoyl-CoA hydratase (3-hydroxy-cis-octadec-9-enoyl-CoA), EC 1.1.1.n12, 4.2.1.119
   H2O + trans-2,cis-9-octadecadienoyl-CoA => (R)-3-hydroxy-cis-octadec-9-enoyl-CoA  (peroxisome)
   Genes: A0A0A8L194_9SACH

557. 3-hydroxyacyl-CoA dehydrogenase (3-oxo-cis-octadec-9-enoyl-CoA), EC 1.1.1.n12, 4.2.1.119
   NAD + (R)-3-hydroxy-cis-octadec-9-enoyl-CoA => H+ + NADH + 3-oxo-cis-octadec-9-enoyl-CoA  (peroxisome)
   Genes: A0A0A8L194_9SACH

558. 2-enoyl-CoA hydratase (3-hydroxy-cis-hexadec-7-enoyl-CoA), EC 1.1.1.n12, 4.2.1.119
   H2O + trans-2,cis-7-hexadecadienoyl-CoA => (R)-3-hydroxy-cis-hexadec-7-enoyl-CoA  (peroxisome)
   Genes: A0A0A8L194_9SACH

559. 3-hydroxyacyl-CoA dehydrogenase (3-oxo-cis-hexadec-7-enoyl-CoA), EC 1.1.1.n12, 4.2.1.119
   NAD + (R)-3-hydroxy-cis-hexadec-7-enoyl-CoA => H+ + NADH + 3-oxo-cis-hexadec-7-enoyl-CoA  (peroxisome)
   Genes: A0A0A8L194_9SACH

560. 2-enoyl-CoA hydratase (3-hydroxy-cis-tetradec-5-enoyl-CoA), EC 1.1.1.n12, 4.2.1.119
   H2O + trans-2,cis-5-tetradecadienoyl-CoA => (R)-3-hydroxy-cis-tetradec-5-enoyl-CoA  (peroxisome)
   Genes: A0A0A8L194_9SACH

561. 3-hydroxyacyl-CoA dehydrogenase (3-oxo-cis-tetradec-5-enoyl-CoA), EC 1.1.1.n12, 4.2.1.119
   NAD + (R)-3-hydroxy-cis-tetradec-5-enoyl-CoA => H+ + NADH + 3-oxo-cis-tetradec-5-enoyl-CoA  (peroxisome)
   Genes: A0A0A8L194_9SACH

562. delta(3,5)-delta(2,4)-dienoyl-CoA isomerase (trans-3,cis-5-dodecadienoyl-CoA), EC 5.3.3.-
   trans-3,cis-5-dodecadienoyl-CoA => trans-2,trans-4-dodecadienoyl-CoA  (peroxisome)
   Genes: A0A0A8L1W5_9SACH

563. delta(3,5)-delta(2,4)-dienoyl-CoA isomerase (trans-3,cis-5-tetradecadienoyl-CoA), EC 5.3.3.-
   trans-3,cis-5-tetradecadienoyl-CoA => trans-2,trans-4-tetradecadienoyl-CoA  (peroxisome)
   Genes: A0A0A8L1W5_9SACH

564. raffinose invertase, EC 5.3.1.16
   raffinose => D-fructose + melibiose  (extracellular)
   Genes: A0A0A8L139_9SACH

565. alpha-glucosidase (reversible), EC 3.2.1.20
   D-fructose + D-glucose => H2O + turanose  (extracellular)
   Note: NOTES: added after the Biolog update (PR #149); sabiork:11699;turanose_C Source

566. alpha-glucosidase, EC 3.2.1.20
   H2O + turanose => D-fructose + D-glucose  (extracellular)
   Note: NOTES: added after the Biolog update (PR #149); sabiork:11699;turanose_C Source

567. taurcholate via ABC system
   ATP [cytoplasm] + H2O [cytoplasm] + taurocholic acid [cytoplasm] => ADP [cytoplasm] + H+ [cytoplasm] + phosphate [cytoplasm] + taurocholic acid [vacuole]
   Genes: A0A0A8LD94_9SACH or A0A0A8L7L0_9SACH or A0A0A8L3Y5_9SACH or A0A0A8LBB2_9SACH

568. 4-aminobutyrate transport
   gamma-aminobutyrate [extracellular] + H+ [extracellular] => gamma-aminobutyrate [cytoplasm] + H+ [cytoplasm]
   Genes: A0A0A8LAT7_9SACH or A0A0A8LAL6_9SACH or A0A0A8LBX2_9SACH or A0A0A8L0L7_9SACH

569. 5-aminolevulinate transport
   5-aminolevulinate [extracellular] + H+ [extracellular] => 5-aminolevulinate [cytoplasm] + H+ [cytoplasm]
   Genes: A0A0A8LAT7_9SACH or A0A0A8L0L7_9SACH

570. 5-aminolevulinate transport
   5-aminolevulinate [cytoplasm] => 5-aminolevulinate [mitochondrion]

571. 5-aminolevulinate transport (reversible)
   5-aminolevulinate [mitochondrion] => 5-aminolevulinate [cytoplasm]

572. adenine transport
   adenine [extracellular] + H+ [extracellular] => adenine [cytoplasm] + H+ [cytoplasm]
   Genes: A0A0A8L4N8_9SACH or A0A0A8L3U7_9SACH

573. adenine transport
   adenine [cytoplasm] => adenine [mitochondrion]

574. adenine transport (reversible)
   adenine [mitochondrion] => adenine [cytoplasm]

575. adenosine transport
   adenosine [extracellular] + H+ [extracellular] => adenosine [cytoplasm] + H+ [cytoplasm]
   Genes: A0A0A8L9T5_9SACH

576. ADP/ATP transporter
   ADP [cytoplasm] + ATP [mitochondrion] => ADP [mitochondrion] + ATP [cytoplasm]
   Genes: A0A0A8L0J4_9SACH

577. ADP/ATP transporter
   ADP [peroxisome] + ATP [cytoplasm] + H+ [peroxisome] => ADP [cytoplasm] + ATP [peroxisome] + H+ [cytoplasm]
   Genes: A0A0A8L2P7_9SACH

578. allantoate uniport
   allantoate [extracellular] => allantoate [cytoplasm]
   Genes: A0A0A8L6C7_9SACH or A0A0A8L8T9_9SACH or A0A0A8L6C7_9SACH

579. allantoin uniport
   allantoin [extracellular] => allantoin [cytoplasm]
   Genes: A0A0A8L5M1_9SACH

580. ammonia transport
   ammonium [extracellular] => ammonium [cytoplasm]
   Genes: A0A0A8L7X9_9SACH or A0A0A8L0E1_9SACH or A0A0A8L5W2_9SACH

581. AMP/ATP transporter
   AMP [peroxisome] + ATP [cytoplasm] + H+ [peroxisome] => AMP [cytoplasm] + ATP [peroxisome] + H+ [cytoplasm]
   Genes: A0A0A8L2P7_9SACH

582. biotin uptake
   biotin [extracellular] + H+ [extracellular] => biotin [cytoplasm] + H+ [cytoplasm]
   Genes: A0A0A8L4P2_9SACH or A0A0A8L2Q9_9SACH

583. coenzyme A transport
   CoA [cytoplasm] => CoA [mitochondrion]
   Genes: A0A0A8L7N5_9SACH

584. cytidine transport
   cytidine [extracellular] + H+ [extracellular] => cytidine [cytoplasm] + H+ [cytoplasm]
   Genes: A0A0A8L9T5_9SACH

585. cytosine transport
   cytosine [extracellular] + H+ [extracellular] => cytosine [cytoplasm] + H+ [cytoplasm]
   Genes: A0A0A8L4N8_9SACH or A0A0A8L3U7_9SACH

586. fadH2 transport
   FADH2 [mitochondrion] => FADH2 [cytoplasm]
   Genes: A0A0A8LBD3_9SACH

587. glutathione transport
   glutathione [extracellular] => glutathione [cytoplasm]
   Genes: A0A0A8L3T1_9SACH or A0A0A8L579_9SACH

588. reduced glutathione via ABC system
   ATP [cytoplasm] + glutathione [cytoplasm] + H2O [cytoplasm] => ADP [cytoplasm] + glutathione [vacuole] + H+ [cytoplasm] + phosphate [cytoplasm]
   Genes: A0A0A8LD94_9SACH or A0A0A8L7L0_9SACH or A0A0A8L3Y5_9SACH or A0A0A8LBB2_9SACH

589. glutathione transport (reversible)
   glutathione [vacuole] => glutathione [cytoplasm]
   Genes: A0A0A8LD94_9SACH or A0A0A8L7L0_9SACH or A0A0A8L3Y5_9SACH or A0A0A8LBB2_9SACH

590. glutathione transport
   glutathione [cytoplasm] => glutathione [vacuole]
   Genes: A0A0A8LD94_9SACH or A0A0A8L7L0_9SACH or A0A0A8L3Y5_9SACH or A0A0A8LBB2_9SACH

591. (5-glutamyl)-peptide:amino-acid 5-glutamyltransferase, EC 3.4.-.-
   glutathione + H2O => L-cysteinylglycine + L-glutamate  (cytoplasm)
   Genes: A0A0A8LAV6_9SACH and A0A0A8L6A9_9SACH
   Note: NOTES: added after new annotation (PR #142)

592. glutathione:dehydroascorbate oxidoreductase, EC 2.5.1.18, 1.8.5.1
   2 glutathione + dehydroascorbate => glutathione disulfide + ascorbate  (cytoplasm)
   Genes: A0A0A8LCA1_9SACH
   Note: NOTES: added after new annotation (PR #142)

593. glutathione:dehydroascorbate oxidoreductase (reversible), EC 2.5.1.18, 1.8.5.1
   glutathione disulfide + ascorbate => 2 glutathione + dehydroascorbate  (cytoplasm)
   Genes: A0A0A8LCA1_9SACH
   Note: NOTES: added after new annotation (PR #142)

594. glutathione transport
   glutathione [cytoplasm] => glutathione [endoplasmic reticulum]
   Note: NOTES: added after Gapfilling (PR #185); MNXR100449

595. Glutathione S-transferase 1 (EC 2.5.1.18) (GST-I)
   RX + glutathione => HX + R-S-glutathione  (endoplasmic reticulum)
   Genes: A0A0A8KYW6_9SACH
   Note: NOTES: added after new annotation (PR #142)

596. Glutathione S-transferase 1 (EC 2.5.1.18) (GST-I) (reversible)
   HX + R-S-glutathione => RX + glutathione  (endoplasmic reticulum)
   Genes: A0A0A8KYW6_9SACH
   Note: NOTES: added after new annotation (PR #142)

597. glutathione transport (reversible)
   glutathione [endoplasmic reticulum] => glutathione [cytoplasm]
   Note: NOTES: added after Gapfilling (PR #185); MNXR100449

598. Glutathione-specific gamma-glutamylcyclotransferase (Gamma-GCG) (EC 4.3.2.-) (No1)
   glutathione + 1.1111e-07 prot_A0A0A8LB80 => L-cysteinylglycine + 5-oxo-L-proline  (cytoplasm)
   Genes: A0A0A8LB80_9SACH

599. 5-oxo-L-proline amidohydrolase (ATP-hydrolysing), EC 3.5.2.9
   ATP + 2 H2O + 5-oxo-L-proline => ADP + H+ + L-glutamate + phosphate  (cytoplasm)
   Genes: A0A0A8L2W8_9SACH or A0A0A8L5J1_9SACH
   Note: NOTES: added after new annotation (PR #142)

600. Glutathione S-transferase 1 (EC 2.5.1.18) (GST-I) (arm)
   glutathione + RX => pmet_r_4200  (cytoplasm)
   Genes: A0A0A8L005_9SACH or A0A0A8LCA1_9SACH

601. Glutathione S-transferase 1 (EC 2.5.1.18) (GST-I) (No1)
   3.6075e-05 prot_A0A0A8L005 + pmet_r_4200 => HX + R-S-glutathione  (cytoplasm)
   Genes: A0A0A8L005_9SACH

602. Glutathione S-transferase 1 (EC 2.5.1.18) (GST-I) (reversible) (arm)
   HX + R-S-glutathione => pmet_r_4200_REV  (cytoplasm)
   Genes: A0A0A8L005_9SACH or A0A0A8LCA1_9SACH

603. Glutathione S-transferase 1 (EC 2.5.1.18) (GST-I) (reversible) (No1)
   3.6075e-05 prot_A0A0A8L005 + pmet_r_4200_REV => glutathione + RX  (cytoplasm)
   Genes: A0A0A8L005_9SACH

604. Glutathione S-transferase 1 (EC 2.5.1.18) (GST-I) (reversible) (No2)
   3.6075e-05 prot_A0A0A8LCA1 + pmet_r_4200_REV => glutathione + RX  (cytoplasm)
   Genes: A0A0A8LCA1_9SACH

605. Glutathione S-transferase 1 (EC 2.5.1.18) (GST-I) (No2)
   pmet_r_4200 + 3.6075e-05 prot_A0A0A8LCA1 => HX + R-S-glutathione  (cytoplasm)
   Genes: A0A0A8LCA1_9SACH

606. GTP/GDP translocase
   GDP [mitochondrion] + GTP [cytoplasm] + H+ [cytoplasm] => GDP [cytoplasm] + GTP [mitochondrion] + H+ [mitochondrion]
   Genes: A0A0A8LAR9_9SACH

607. inositol transport
   H+ [extracellular] + myo-inositol [extracellular] => H+ [cytoplasm] + myo-inositol [cytoplasm]
   Genes: A0A0A8LB25_9SACH

608. myo-inositol transport, cytoplasm-ER membrane
   myo-inositol [cytoplasm] => myo-inositol [endoplasmic reticulum membrane]

609. myo-inositol transport, cytoplasm-ER membrane (reversible)
   myo-inositol [endoplasmic reticulum membrane] => myo-inositol [cytoplasm]

610. myo-Inositol:oxygen oxidoreductase, EC 1.13.99.1
   myo-inositol + oxygen => H+ + H2O + D-glucuronate  (cytoplasm)
   Genes: A0A0A8L923_9SACH

611. iron (II) transport
   iron(2+) [extracellular] => iron(2+) [cytoplasm]
   Genes: A0A0A8L1J3_9SACH or A0A0A8LCG6_9SACH or A0A0A8LC78_9SACH

612. L-cystine transport
   H+ [vacuole] + L-cystine [vacuole] => H+ [cytoplasm] + L-cystine [cytoplasm]
   Genes: A0A0A8LDY8_9SACH

613. L-lactate transport
   (S)-lactate [extracellular] + H+ [extracellular] => (S)-lactate [cytoplasm] + H+ [cytoplasm]
   Genes: A0A0A8L9M8_9SACH or A0A0A8LCG7_9SACH

614. N,N'-diformyldityrosine transport
   N,N'-diformyldityrosine [cytoplasm] => N,N'-diformyldityrosine [extracellular]
   Genes: A0A0A8LAC1_9SACH

615. NAD transport
   NAD [cytoplasm] => NAD [mitochondrion]
   Genes: A0A0A8L4B9_9SACH

616. NAD transport
   dAMP [mitochondrion] + NAD [cytoplasm] => dAMP [cytoplasm] + NAD [mitochondrion]
   Genes: A0A0A8L4B9_9SACH

617. NAD transport
   AMP [mitochondrion] + NAD [cytoplasm] => AMP [cytoplasm] + NAD [mitochondrion]
   Genes: A0A0A8L4B9_9SACH

618. NAD transport
   dGMP [mitochondrion] + NAD [cytoplasm] => dGMP [cytoplasm] + NAD [mitochondrion]
   Genes: A0A0A8L4B9_9SACH

619. ornithine transport
   H+ [cytoplasm] + ornithine [mitochondrion] => H+ [mitochondrion] + ornithine [cytoplasm]
   Genes: A0A0A8L5U0_9SACH

620. orntithine transport (reversible)
   H+ [cytoplasm] + ornithine [cytoplasm] => H+ [extracellular] + ornithine [extracellular]
   Genes: A0A0A8L199_9SACH or A0A0A8L8A9_9SACH or A0A0A8L3L9_9SACH or A0A0A8L0R6_9SACH or A0A0A8L147_9SACH or A0A0A8L0D3_9SACH or A0A0A8L1P9_9SACH

621. orntithine transport
   H+ [extracellular] + ornithine [extracellular] => H+ [cytoplasm] + ornithine [cytoplasm]
   Genes: A0A0A8L199_9SACH or A0A0A8L8A9_9SACH or A0A0A8L3L9_9SACH or A0A0A8L0R6_9SACH or A0A0A8L147_9SACH or A0A0A8L0D3_9SACH or A0A0A8L1P9_9SACH

622. phosphate transport
   H+ [extracellular] + phosphate [extracellular] => H+ [cytoplasm] + phosphate [cytoplasm]
   Genes: A0A0A8L2Y2_9SACH or A0A0A8L1S9_9SACH or A0A0A8L9B2_9SACH or A0A0A8L9K6_9SACH

623. phosphate transport
   H+ [cytoplasm] + phosphate [cytoplasm] => H+ [mitochondrion] + phosphate [mitochondrion]
   Genes: A0A0A8LCY4_9SACH

624. S-adenosyl-L-methionine transport
   H+ [extracellular] + S-adenosyl-L-methionine [extracellular] => H+ [cytoplasm] + S-adenosyl-L-methionine [cytoplasm]
   Genes: A0A0A8L199_9SACH or A0A0A8L8A9_9SACH or A0A0A8L0R6_9SACH or A0A0A8L147_9SACH or A0A0A8L0D3_9SACH

625. S-methylmethionine permease
   H+ [extracellular] + S-methyl-L-methionine [extracellular] => H+ [cytoplasm] + S-methyl-L-methionine [cytoplasm]
   Genes: A0A0A8L199_9SACH or A0A0A8L8A9_9SACH or A0A0A8L0R6_9SACH or A0A0A8L147_9SACH or A0A0A8L0D3_9SACH

626. sodium proton antiporter
   H+ [extracellular] + sodium [cytoplasm] => H+ [cytoplasm] + sodium [extracellular]
   Genes: A0A0A8L1T2_9SACH or A0A0A8L6W4_9SACH

627. sulfate uniport
   sulphate [extracellular] => sulphate [cytoplasm]
   Genes: A0A0A8LBL0_9SACH

628. thiamine transport
   H+ [extracellular] + thiamine [extracellular] => H+ [cytoplasm] + thiamine [cytoplasm]
   Genes: A0A0A8L3F3_9SACH or A0A0A8L570_9SACH

629. UDPgalactose transport
   UDP-D-galactose [cytoplasm] => UDP-D-galactose [Golgi]
   Genes: A0A0A8L6M2_9SACH

630. uracil transport
   H+ [extracellular] + uracil [extracellular] => H+ [cytoplasm] + uracil [cytoplasm]
   Genes: A0A0A8L5M1_9SACH

631. uridine transport
   H+ [extracellular] + uridine [extracellular] => H+ [cytoplasm] + uridine [cytoplasm]
   Genes: A0A0A8L5M1_9SACH

632. UTP transport
   FMN [mitochondrion] + H+ [cytoplasm] + UMP [mitochondrion] + UTP [cytoplasm] => FMN [cytoplasm] + H+ [mitochondrion] + UMP [cytoplasm] + UTP [mitochondrion]
   Genes: A0A0A8L8C0_9SACH

633. UTP/UMP antiport
   2 H+ [cytoplasm] + UMP [mitochondrion] + UTP [cytoplasm] => 2 H+ [mitochondrion] + UMP [cytoplasm] + UTP [mitochondrion]
   Genes: A0A0A8L8C0_9SACH

634. water diffusion
   H2O [extracellular] => H2O [cytoplasm]
   Genes: A0A0A8L2P6_9SACH

635. 4-amino-5-hydroxymethyl-2-methylpyrimidine synthetase
   5'-phosphoribosyl-5-aminoimidazole + 2 H+ => 4-amino-5-hydroxymethyl-2-methylpyrimidine + glycolaldehyde + phosphate  (cytoplasm)
   Genes: A0A0A8L2Y0_9SACH

636. 5-formethyltetrahydrofolate cyclo-ligase
   5-formyltetrahydrofolic acid + ATP => 5,10-methenyl-THF + ADP + phosphate  (mitochondrion)
   Genes: A0A0A8KZ22_9SACH

637. acetylcarnitine transport
   O-acetylcarnitine [peroxisome] => O-acetylcarnitine [cytoplasm]

638. carnithine-acetylcarnithine carrier
   (R)-carnitine [mitochondrion] + O-acetylcarnitine [cytoplasm] => (R)-carnitine [cytoplasm] + O-acetylcarnitine [mitochondrion]
   Genes: A0A0A8L939_9SACH

639. carnitine transport
   (R)-carnitine [cytoplasm] => (R)-carnitine [peroxisome]

640. carnitine-acetylcarnitine carrier
   (R)-carnitine [cytoplasm] + O-acetylcarnitine [peroxisome] => (R)-carnitine [peroxisome] + O-acetylcarnitine [cytoplasm]

641. O-acetylcarnintine transport into mitochondria
   O-acetylcarnitine [cytoplasm] => O-acetylcarnitine [mitochondrion]
   Genes: A0A0A8L939_9SACH

642. L-carnitine transport (reversible)
   (R)-carnitine [cytoplasm] => (R)-carnitine [extracellular]
   Genes: A0A0A8L578_9SACH

643. L-carnitine transport
   (R)-carnitine [extracellular] => (R)-carnitine [cytoplasm]
   Genes: A0A0A8L578_9SACH

644. ADP transport
   ADP [cytoplasm] => ADP [nucleus]

645. ADP transport
   ADP [cytoplasm] => ADP [endoplasmic reticulum]

646. AMP transport
   AMP [nucleus] => AMP [cytoplasm]

647. ATP diffusion
   ATP [cytoplasm] => ATP [nucleus]

648. ATP transport
   ATP [cytoplasm] => ATP [endoplasmic reticulum]

649. bicarbonate formation
   CO2 + H2O => bicarbonate + H+  (mitochondrion)

650. bicarbonate formation (reversible)
   bicarbonate + H+ => CO2 + H2O  (mitochondrion)

651. bicarbonate formation
   CO2 + H2O => bicarbonate + H+  (nucleus)

652. bicarbonate formation (reversible)
   bicarbonate + H+ => CO2 + H2O  (nucleus)

653. bicarbonate transport (reversible)
   bicarbonate [nucleus] => bicarbonate [cytoplasm]

654. bicarbonate transport
   bicarbonate [cytoplasm] => bicarbonate [nucleus]

655. ATP:L-threonyl,bicarbonate adenylyltransferase (No1)
   ATP + bicarbonate + L-threonine + 1.3617e-06 prot_A0A0A8L8H8 => diphosphate + H2O + L-Threonylcarbamoyladenylate  (cytoplasm)
   Genes: A0A0A8L8H8_9SACH

656. bicarbonate formation (reversible) (No1)
   bicarbonate + H+ + 1.382e-10 prot_A0A0A8L9A8 => CO2 + H2O  (cytoplasm)
   Genes: A0A0A8L9A8_9SACH

657. bicarbonate formation
   CO2 + H2O => bicarbonate + H+  (extracellular)

658. bicarbonate formation (reversible)
   bicarbonate + H+ => CO2 + H2O  (extracellular)

659. chorismate pyruvate lyase
   chorismate => 4-hydroxybenzoate + pyruvate  (cytoplasm)

660. CMP nucleosidase
   CMP + H2O => cytosine + ribose-5-phosphate  (cytoplasm)

661. CO2 transport
   CO2 [cytoplasm] => CO2 [endoplasmic reticulum]

662. CO2 transport
   CO2 [nucleus] => CO2 [cytoplasm]

663. CO2 transport
   CO2 [cytoplasm] => CO2 [peroxisome]

664. CO2 transport
   CO2 [cytoplasm] => CO2 [mitochondrion]

665. CO2 transport
   CO2 [cytoplasm] => CO2 [extracellular]

666. coenzyme A transport
   CoA [cytoplasm] => CoA [endoplasmic reticulum]

667. coenzyme A transport
   CoA [cytoplasm] => CoA [nucleus]

668. coenzyme A transport
   CoA [peroxisome] => CoA [cytoplasm]

669. cytidylate kinase (CMP)
   ATP + CMP => ADP + CDP  (cytoplasm)

670. CDP transport
   CDP [cytoplasm] => CDP [nucleus]

671. CDP transport (reversible)
   CDP [nucleus] => CDP [cytoplasm]

672. CDP transport, cytoplasm-ER membrane
   CDP [cytoplasm] => CDP [endoplasmic reticulum membrane]

673. CDP transport, cytoplasm-ER membrane (reversible)
   CDP [endoplasmic reticulum membrane] => CDP [cytoplasm]

674. ATP deamination
   ATP + H+ + H2O => ammonium + ITP  (cytoplasm)

675. ADP deamination
   ADP + H+ + H2O => ammonium + IDP  (cytoplasm)

676. deoxyadenosine transport
   2'-deoxyadenosine [extracellular] => 2'-deoxyadenosine [cytoplasm]

677. deoxycytidine transport
   deoxycytidine [extracellular] => deoxycytidine [cytoplasm]

678. deoxyguanosine transport
   2'-deoxyguanosine [extracellular] => 2'-deoxyguanosine [cytoplasm]

679. deoxyinosine transport
   2'-deoxyinosine [extracellular] => 2'-deoxyinosine [cytoplasm]

680. deoxyuridine transport
   2'-deoxyuridine [extracellular] => 2'-deoxyuridine [cytoplasm]
   Genes: A0A0A8L5M1_9SACH

681. deoxyuridine kinase (ATP:deoxyuridine)
   2'-deoxyuridine + ATP => ADP + dUMP + H+  (cytoplasm)

682. dUMP transport
   dUMP [cytoplasm] => dUMP [nucleus]

683. dUMP transport (reversible)
   dUMP [nucleus] => dUMP [cytoplasm]

684. dephospho-CoA kinase
   3'-dephospho-CoA + ATP => ADP + CoA + H+  (cytoplasm)

685. dihydroneopterin triphosphate pyrophosphatase
   7,8-dihydroneopterin 3'-triphosphate + H2O => 7,8-dihydroneopterin 3'-phosphate + diphosphate + H+  (cytoplasm)

686. dihydroneopterin monophosphate dephosphorylase (No1)
   7,8-dihydroneopterin 3'-phosphate + H2O + 7.2527e-08 prot_A0A0A8L5L3 => 7,8-dihydroneopterin + phosphate  (cytoplasm)
   Genes: A0A0A8L5L3_9SACH

687. dhnpt transport
   7,8-dihydroneopterin [cytoplasm] => 7,8-dihydroneopterin [mitochondrion]

688. dhnpt transport (reversible)
   7,8-dihydroneopterin [mitochondrion] => 7,8-dihydroneopterin [cytoplasm]

689. diphosphate transport
   diphosphate [cytoplasm] => diphosphate [peroxisome]

690. FMN adenylyltransferase
   ATP + FMN + H+ => diphosphate + FAD  (mitochondrion)
   Genes: A0A0A8L346_9SACH

691. formate transport
   formate [mitochondrion] => formate [cytoplasm]

692. formate transport (reversible)
   formate [cytoplasm] => formate [extracellular]
   Genes: A0A0A8LBC8_9SACH or A0A0A8L976_9SACH

693. formate transport
   formate [extracellular] => formate [cytoplasm]
   Genes: A0A0A8LBC8_9SACH or A0A0A8L976_9SACH

694. fructose-1-phosphate kinase
   ATP + D-fructose 1-phosphate => ADP + D-fructose 1,6-bisphosphate + H+  (cytoplasm)

695. GDP transport
   GDP [Golgi] => GDP [cytoplasm]

696. GDP transport
   GDP [cytoplasm] => GDP [nucleus]

697. guanosine transport
   guanosine [extracellular] => guanosine [cytoplasm]

698. guanosine kinase
   ATP + guanosine => ADP + GMP + H+  (cytoplasm)

699. guanosine transport
   guanosine [cytoplasm] => guanosine [mitochondrion]

700. H+ diffusion
   H+ [extracellular] => H+ [cytoplasm]

701. H+ diffusion
   H+ [cytoplasm] => H+ [endoplasmic reticulum]

702. H+ diffusion
   H+ [cytoplasm] => H+ [Golgi]

703. H+ diffusion
   H+ [cytoplasm] => H+ [lipid particle]

704. H+ diffusion
   H+ [cytoplasm] => H+ [nucleus]

705. H+ diffusion
   H+ [cytoplasm] => H+ [peroxisome]

706. H+ diffusion
   H+ [cytoplasm] => H+ [vacuole]

707. hydrogen peroxide transport
   hydrogen peroxide [cytoplasm] => hydrogen peroxide [nucleus]

708. inosine transport
   inosine [extracellular] => inosine [cytoplasm]

709. insosine kinase
   ATP + inosine => ADP + H+ + IMP  (cytoplasm)

710. L-1-pyrroline-3-hydroxy-5-carboxylate spontaneous conversion to L-4-hydroxyglutamate semialdehyde
   1-pyrroline-3-hydroxy-5-carboxylic acid + H+ + H2O => L-4-hydroxyglutamic semialdehyde  (mitochondrion)

711. L-2-amino-3-oxobutanoate decarboxylation (spontaneous)
   H+ + L-2-amino-3-oxobutanoate => aminoacetone + CO2  (cytoplasm)

712. Aminoacetone:oxygen oxidoreductase(deaminating)(flavin-containing) (No1)
   aminoacetone + H2O + oxygen + 0.00019026 prot_A0A0A8L9V8 => ammonium + hydrogen peroxide + methylglyoxal  (cytoplasm)
   Genes: A0A0A8L9V8_9SACH

713. L-carnitine transport
   (R)-carnitine [mitochondrion] => (R)-carnitine [cytoplasm]
   Genes: A0A0A8L939_9SACH

714. L-isoleucine transport
   L-isoleucine [mitochondrion] => L-isoleucine [cytoplasm]

715. L-isoleucine transport
   H+ [vacuole] + L-isoleucine [cytoplasm] => H+ [cytoplasm] + L-isoleucine [vacuole]
   Genes: A0A0A8L695_9SACH

716. L-isoleucine transport (reversible)
   H+ [cytoplasm] + L-isoleucine [cytoplasm] => H+ [extracellular] + L-isoleucine [extracellular]
   Genes: A0A0A8L199_9SACH or A0A0A8L8A9_9SACH or A0A0A8L0R6_9SACH or A0A0A8L147_9SACH or A0A0A8L0D3_9SACH

717. L-isoleucine transport
   H+ [extracellular] + L-isoleucine [extracellular] => H+ [cytoplasm] + L-isoleucine [cytoplasm]
   Genes: A0A0A8L199_9SACH or A0A0A8L8A9_9SACH or A0A0A8L0R6_9SACH or A0A0A8L147_9SACH or A0A0A8L0D3_9SACH

718. NADPH transport
   NADPH [cytoplasm] => NADPH [endoplasmic reticulum]

719. NH3 transport
   ammonium [cytoplasm] => ammonium [mitochondrion]

720. NMN transport
   NMN [extracellular] => NMN [cytoplasm]

721. NMN transport
   NMN [cytoplasm] => NMN [nucleus]

722. NMN transport (reversible)
   NMN [nucleus] => NMN [cytoplasm]

723. NMN transport
   NMN [cytoplasm] => NMN [peroxisome]

724. NMN transport (reversible)
   NMN [peroxisome] => NMN [cytoplasm]

725. O2 transport
   oxygen [cytoplasm] => oxygen [endoplasmic reticulum]

726. O2 transport
   oxygen [cytoplasm] => oxygen [mitochondrion]

727. O2 transport
   oxygen [extracellular] => oxygen [cytoplasm]

728. O2 transport
   oxygen [cytoplasm] => oxygen [peroxisome]

729. oxidized glutathione uniport
   glutathione disulfide [extracellular] => glutathione disulfide [cytoplasm]
   Genes: A0A0A8L3T1_9SACH or A0A0A8L579_9SACH

730. phosphate transport
   phosphate [cytoplasm] => phosphate [vacuole]
   Genes: A0A0A8L1S9_9SACH or A0A0A8L9K6_9SACH

731. pyrophosphate transport
   diphosphate [cytoplasm] => diphosphate [mitochondrion]

732. riboflavin transport
   riboflavin [extracellular] => riboflavin [cytoplasm]
   Genes: A0A0A8L0S9_9SACH or A0A0A8LC88_9SACH or A0A0A8LBI4_9SACH

733. ribose transporter
   D-ribose [extracellular] => D-ribose [cytoplasm]
   Genes: A0A0A8L6W6_9SACH

734. thiamin phosphatase
   H2O + TMP => phosphate + thiamine  (cytoplasm)
   Genes: A0A0A8L431_9SACH or A0A0A8L1G5_9SACH or A0A0A8LE06_9SACH

735. thiamine-phosphate kinase
   ATP + TMP => ADP + TDP  (cytoplasm)

736. thiamine diphosphate transport
   TDP [cytoplasm] => TDP [mitochondrion]
   Genes: A0A0A8L6P3_9SACH

737. water diffusion
   H2O [cytoplasm] => H2O [endoplasmic reticulum]
   Genes: A0A0A8L2P6_9SACH

738. water diffusion
   H2O [cytoplasm] => H2O [Golgi]

739. water diffusion
   H2O [cytoplasm] => H2O [mitochondrion]

740. water diffusion
   H2O [cytoplasm] => H2O [nucleus]

741. water diffusion
   H2O [cytoplasm] => H2O [peroxisome]

742. water diffusion
   H2O [cytoplasm] => H2O [vacuole]

743. xanthosine transport
   xanthosine [extracellular] => xanthosine [cytoplasm]

744. coenzyme A: cytoplasm to LP
   CoA [cytoplasm] => CoA [lipid particle]

745. proton leak
   H+ [cytoplasm] => H+ [mitochondrion]

746. H+ transport, cytoplasm-ER membrane
   H+ [cytoplasm] => H+ [endoplasmic reticulum membrane]

747. H2O transport, cytoplasm-ER membrane
   H2O [cytoplasm] => H2O [endoplasmic reticulum membrane]
   Genes: A0A0A8L2P6_9SACH

748. CO2 transport, cytoplasm-ER membrane
   CO2 [cytoplasm] => CO2 [endoplasmic reticulum membrane]

749. coenzyme A transport, cytoplasm-ER membrane
   CoA [cytoplasm] => CoA [endoplasmic reticulum membrane]

750. NADPH transport, cytoplasm-ER membrane
   NADPH [cytoplasm] => NADPH [endoplasmic reticulum membrane]

751. O2 transport, cytoplasm-ER membrane
   oxygen [cytoplasm] => oxygen [endoplasmic reticulum membrane]

752. NADH transport, cytoplasm-ER membrane
   NADH [cytoplasm] => NADH [endoplasmic reticulum membrane]

753. NAD transport, cytoplasm-ER membrane
   NAD [cytoplasm] => NAD [endoplasmic reticulum membrane]

754. diphosphate transport, cytoplasm-ER membrane
   diphosphate [cytoplasm] => diphosphate [endoplasmic reticulum membrane]

755. phosphate transport, cytoplasm-ER membrane
   phosphate [cytoplasm] => phosphate [endoplasmic reticulum membrane]

756. CMP transport, cytoplasm-ER membrane
   CMP [cytoplasm] => CMP [endoplasmic reticulum membrane]

757. ATP transport, cytoplasm-ER membrane
   ATP [cytoplasm] => ATP [endoplasmic reticulum membrane]

758. AMP transport, cytoplasm-ER membrane
   AMP [cytoplasm] => AMP [endoplasmic reticulum membrane]

759. NADPH transport, cytoplasm-lipid particle
   NADPH [cytoplasm] => NADPH [lipid particle]

760. ATP transport, cytoplasm-lipid particle
   ATP [cytoplasm] => ATP [lipid particle]

761. AMP transport, cytoplasm-lipid particle
   AMP [cytoplasm] => AMP [lipid particle]

762. diphosphate transport, cytoplasm-lipid particle
   diphosphate [cytoplasm] => diphosphate [lipid particle]

763. H2O transport, cytoplasm-lipid particle
   H2O [cytoplasm] => H2O [lipid particle]

764. ATP transport, cytoplasm-cell envelope
   ATP [cytoplasm] => ATP [cell envelope]

765. ADP transport, cytoplasm-cell envelope
   ADP [cytoplasm] => ADP [cell envelope]

766. H+ transport, cytoplasm-cell envelope
   H+ [cytoplasm] => H+ [cell envelope]

767. H2O transport, cytoplasm-cell envelope
   H2O [cytoplasm] => H2O [cell envelope]
   Genes: A0A0A8L2P6_9SACH

768. phosphate transport, cytoplasm-cell envelope
   phosphate [cytoplasm] => phosphate [cell envelope]
   Genes: A0A0A8L2Y2_9SACH or A0A0A8L1S9_9SACH or A0A0A8L9K6_9SACH

769. H2O transport, cytoplasm-vacuolar membrane
   H2O [cytoplasm] => H2O [vacuolar membrane]

770. phosphate transport, cytoplasm-vacuolar membrane
   phosphate [cytoplasm] => phosphate [vacuolar membrane]
   Genes: A0A0A8L1S9_9SACH or A0A0A8L9K6_9SACH

771. H+ transport, cytoplasm-vacuolar membrane
   H+ [cytoplasm] => H+ [vacuolar membrane]

772. ATP transport, cytoplasm-vacuolar membrane
   ATP [cytoplasm] => ATP [vacuolar membrane]

773. ADP transport, cytoplasm-vacuolar membrane
   ADP [cytoplasm] => ADP [vacuolar membrane]

774. carbon dioxide transport, cytoplasm-vacuolar membrane
   CO2 [cytoplasm] => CO2 [vacuolar membrane]

775. H2O transport, cytoplasm-Golgi membrane
   H2O [cytoplasm] => H2O [Golgi membrane]

776. phosphate transport, cytoplasm-Golgi membrane
   phosphate [cytoplasm] => phosphate [Golgi membrane]

777. H+ transport, cytoplasm-Golgi membrane
   H+ [cytoplasm] => H+ [Golgi membrane]

778. carbon dioxide transport, cytoplasm-Golgi membrane
   CO2 [cytoplasm] => CO2 [Golgi membrane]

779. ATP transport, cytoplasm-Golgi membrane
   ATP [cytoplasm] => ATP [Golgi membrane]

780. ADP transport, cytoplasm-Golgi membrane
   ADP [cytoplasm] => ADP [Golgi membrane]

781. H2O transport, cytoplasm-mitochondrial membrane
   H2O [cytoplasm] => H2O [mitochondrial membrane]

782. carbon dioxide transport, cytoplasm-mitochondrial membrane
   CO2 [cytoplasm] => CO2 [mitochondrial membrane]

783. coenzyme A transport, mitochondrial membrane-cytoplasm
   CoA [mitochondrial membrane] => CoA [cytoplasm]
   Genes: A0A0A8L7N5_9SACH

784. phosphate transport, ER-ER membrane
   phosphate [endoplasmic reticulum] => phosphate [endoplasmic reticulum membrane]

785. H+ transport, mitochondrion-mitochondrial membrane
   H+ [mitochondrion] => H+ [mitochondrial membrane]

786. CMP transport, mitochondrion-mitochondrial membrane
   CMP [mitochondrion] => CMP [mitochondrial membrane]
   Genes: A0A0A8L8C0_9SACH

787. phosphate transport, mitochondrion-mitochondrial membrane
   phosphate [mitochondrion] => phosphate [mitochondrial membrane]
   Genes: A0A0A8LCY4_9SACH

788. diphosphate transport, mitochondrion-mitochondrial membrane
   diphosphate [mitochondrion] => diphosphate [mitochondrial membrane]

789. non-growth associated maintenance reaction
   ATP + H2O => ADP + H+ + phosphate  (cytoplasm)

790. phytosphingosine [endoplasmic reticulum] SLIME rxn
   phytosphingosine [endoplasmic reticulum] => 0.317513 long-chain base backbone [endoplasmic reticulum] + 0.284483 C18:0 chain [cytoplasm]
   Note: NOTES: pseudo-reaction part of the SLIMEr formalism (PR #112); units in mg/gDWh

791. long-chain base transport
   long-chain base backbone [endoplasmic reticulum] => long-chain base backbone [cytoplasm]
   Note: NOTES: pseudo-reaction part of the SLIMEr formalism (PR #112); units in mg/gDWh

792. lipid chain pseudoreaction
   0.00808584 C16:0 chain + 0.0237302 C16:1 chain + 0.00226632 C18:0 chain + 0.00870664 C18:1 chain => lipid chain  (cytoplasm)
   Note: NOTES: pseudo-reaction part of the SLIMEr formalism (PR #112); units in mg/gDWh

793. lipid pseudoreaction - merge
   lipid backbone + lipid chain => lipid  (cytoplasm)
   Note: NOTES: pseudo-reaction part of the SLIMEr formalism (PR #112); units in mg/gDWh

794. phytosphingosine 1-phosphate [endoplasmic reticulum] SLIME rxn
   phytosphingosine 1-phosphate [endoplasmic reticulum] => 0.397493 long-chain base phosphate backbone [endoplasmic reticulum] + 0.284483 C18:0 chain [cytoplasm]
   Note: NOTES: pseudo-reaction part of the SLIMEr formalism (PR #112); units in mg/gDWh

795. long-chain base phosphate transport
   long-chain base phosphate backbone [endoplasmic reticulum] => long-chain base phosphate backbone [cytoplasm]
   Note: NOTES: pseudo-reaction part of the SLIMEr formalism (PR #112); units in mg/gDWh

796. sphinganine [endoplasmic reticulum] SLIME rxn
   sphinganine [endoplasmic reticulum] => 0.302521 long-chain base backbone [endoplasmic reticulum] + 0.284483 C18:0 chain [cytoplasm]
   Note: NOTES: pseudo-reaction part of the SLIMEr formalism (PR #112); units in mg/gDWh

797. sphinganine 1-phosphate [endoplasmic reticulum] SLIME rxn
   sphinganine 1-phosphate [endoplasmic reticulum] => 0.380485 long-chain base phosphate backbone [endoplasmic reticulum] + 0.284483 C18:0 chain [cytoplasm]
   Note: NOTES: pseudo-reaction part of the SLIMEr formalism (PR #112); units in mg/gDWh

798. phosphatidylglycerol (1-16:0, 2-16:1) [mitochondrial membrane] SLIME rxn
   phosphatidylglycerol (1-16:0, 2-16:1) [mitochondrial membrane] => 0.720965 phosphatidylglycerol backbone [mitochondrial membrane] + 0.256429 C16:0 chain [cytoplasm] + 0.254413 C16:1 chain [cytoplasm]
   Note: NOTES: pseudo-reaction part of the SLIMEr formalism (PR #112); units in mg/gDWh

799. phosphatidylglycerol transport
   phosphatidylglycerol backbone [mitochondrial membrane] => phosphatidylglycerol backbone [cytoplasm]
   Note: NOTES: pseudo-reaction part of the SLIMEr formalism (PR #112); units in mg/gDWh

800. phosphatidylglycerol (1-16:1, 2-16:1) [mitochondrial membrane] SLIME rxn
   phosphatidylglycerol (1-16:1, 2-16:1) [mitochondrial membrane] => 0.71895 phosphatidylglycerol backbone [mitochondrial membrane] + 0.508826 C16:1 chain [cytoplasm]
   Note: NOTES: pseudo-reaction part of the SLIMEr formalism (PR #112); units in mg/gDWh

801. phosphatidylglycerol (1-18:0, 2-16:1) [mitochondrial membrane] SLIME rxn
   phosphatidylglycerol (1-18:0, 2-16:1) [mitochondrial membrane] => 0.749019 phosphatidylglycerol backbone [mitochondrial membrane] + 0.254413 C16:1 chain [cytoplasm] + 0.284483 C18:0 chain [cytoplasm]
   Note: NOTES: pseudo-reaction part of the SLIMEr formalism (PR #112); units in mg/gDWh

802. phosphatidylglycerol (1-18:1, 2-16:1) [mitochondrial membrane] SLIME rxn
   phosphatidylglycerol (1-18:1, 2-16:1) [mitochondrial membrane] => 0.747003 phosphatidylglycerol backbone [mitochondrial membrane] + 0.254413 C16:1 chain [cytoplasm] + 0.282467 C18:1 chain [cytoplasm]
   Note: NOTES: pseudo-reaction part of the SLIMEr formalism (PR #112); units in mg/gDWh

803. phosphatidylglycerol (1-16:0, 2-18:1) [mitochondrial membrane] SLIME rxn
   phosphatidylglycerol (1-16:0, 2-18:1) [mitochondrial membrane] => 0.749019 phosphatidylglycerol backbone [mitochondrial membrane] + 0.256429 C16:0 chain [cytoplasm] + 0.282467 C18:1 chain [cytoplasm]
   Note: NOTES: pseudo-reaction part of the SLIMEr formalism (PR #112); units in mg/gDWh

804. phosphatidylglycerol (1-16:1, 2-18:1) [mitochondrial membrane] SLIME rxn
   phosphatidylglycerol (1-16:1, 2-18:1) [mitochondrial membrane] => 0.747003 phosphatidylglycerol backbone [mitochondrial membrane] + 0.254413 C16:1 chain [cytoplasm] + 0.282467 C18:1 chain [cytoplasm]
   Note: NOTES: pseudo-reaction part of the SLIMEr formalism (PR #112); units in mg/gDWh

805. cardiolipin (1-16:0, 2-16:1, 3-16:0, 4-16:1) [mitochondrial membrane] SLIME rxn
   cardiolipin (1-16:0, 2-16:1, 3-16:0, 4-16:1) [mitochondrial membrane] => 1.35185 cardiolipin backbone [mitochondrial membrane] + 0.512858 C16:0 chain [cytoplasm] + 0.508826 C16:1 chain [cytoplasm]
   Note: NOTES: pseudo-reaction part of the SLIMEr formalism (PR #112); units in mg/gDWh

806. cardiolipin transport
   cardiolipin backbone [mitochondrial membrane] => cardiolipin backbone [cytoplasm]
   Note: NOTES: pseudo-reaction part of the SLIMEr formalism (PR #112); units in mg/gDWh

807. cardiolipin (1-16:0, 2-16:1, 3-16:1, 4-16:1) [mitochondrial membrane] SLIME rxn
   cardiolipin (1-16:0, 2-16:1, 3-16:1, 4-16:1) [mitochondrial membrane] => 1.34782 cardiolipin backbone [mitochondrial membrane] + 0.256429 C16:0 chain [cytoplasm] + 0.763239 C16:1 chain [cytoplasm]
   Note: NOTES: pseudo-reaction part of the SLIMEr formalism (PR #112); units in mg/gDWh